Reactions with no subsystem in an organism or community that the file does not name (part 16 of 17)
Subsystem of temp_beforeGIMME (diCenzo-Lab/011_2023_Soybean_FBA), a genome-scale metabolic model of an organism or community that the file does not name. It holds 2411 reactions and 8792 genes.

- Nodule_DELTA3-ISOPENTENYL-PP ⇌ Nodule_CPD-4211 in the compartment p. Nodule_R_IPPISOM-RXN_p, encoded by Nodule_GN7V-65186 or Nodule_GN7V-40787 or Nodule_GN7V-52738.
- Nodule_HYDROXY-METHYL-BUTENYL-DIP + Nodule_MNXM1 + Nodule_NADH → Nodule_CPD-4211 + Nodule_MNXM2 + Nodule_NAD in the compartment p. Nodule_R_RXN0-884-NAD_p, encoded by Nodule_GN7V-51486 or Nodule_GN7V-58447.
- Nodule_ATP + Nodule_MNXM1 + Nodule_MNXM58 → Nodule_APS + Nodule_PPI in the compartment p. Nodule_R_SULFATE-ADENYLYLTRANS-RXN_p, encoded by Nodule_GN7V-45513 or Nodule_GN7V-49196 or Nodule_GN7V-48687 or Nodule_GN7V-45934.
- Nodule_APS + Nodule_ATP → Nodule_ADP + Nodule_MNXM1 + Nodule_PAPS in the compartment p. Nodule_R_ADENYLYLSULFKIN-RXN_p, encoded by Nodule_GN7V-42780 or Nodule_GN7V-42841 or Nodule_GN7V-44227 or Nodule_GN7V-46165 or Nodule_GN7V-46214 or Nodule_GN7V-51418.
- 6 Nodule_MNXM169 + 8 Nodule_MNXM1 + Nodule_SO3 → Nodule_HS + 6 Nodule_MNXM178 + 3 Nodule_MNXM2 in the compartment p. Nodule_R_SULFITE-REDUCTASE-FERREDOXIN-RXN_p, encoded by Nodule_GN7V-41969 or Nodule_GN7V-46385.
- Nodule_ACETYLSERINE + Nodule_HS → Nodule_ACET + Nodule_MNXM1 + Nodule_MNXM55 in the compartment p. Nodule_R_ACSERLY-RXN_p, encoded by Nodule_GN7V-50667 or Nodule_GN7V-42479 or Nodule_GN7V-51730 or Nodule_GN7V-63511 or Nodule_GN7V-57535 or Nodule_GN7V-44668 or Nodule_GN7V-56155 or Nodule_GN7V-49692 or Nodule_GN7V-42488 or Nodule_GN7V-63010 or Nodule_GN7V-52588 or Nodule_GN7V-63498 or Nodule_GN7V-47216 or Nodule_GN7V-42587 or Nodule_GN7V-47574 or Nodule_GN7V-54571 or Nodule_GN7V-56201 or Nodule_GN7V-48837 or Nodule_GN7V-58988.
- 4 Nodule_MNXM1 + Nodule_UROPORPHYRINOGEN-III → Nodule_COPROPORPHYRINOGEN_III + 4 Nodule_MNXM13 in the compartment p. Nodule_R_UROGENDECARBOX-RXN_p, encoded by Nodule_GN7V-57544 or Nodule_GN7V-43289 or Nodule_GN7V-54253 or Nodule_GN7V-54443.
- Nodule_MNXM55 + Nodule_O-PHOSPHO-L-HOMOSERINE → Nodule_L-CYSTATHIONINE + Nodule_MNXM9 in the compartment p. Nodule_R_CYSPH-RXN_p, encoded by Nodule_GN7V-45768 or Nodule_GN7V-53853 or Nodule_GN7V-61827.
- Nodule_Mg-PROTOPORPHYRIN + Nodule_S-ADENOSYLMETHIONINE → Nodule_ADENOSYL-HOMO-CYS + Nodule_Mg-PROTOPORPHYRIN-MONOMETHYL-ESTER in the compartment p. Nodule_R_RXN-Mg-PROTOPORPHYRIN-METHYLESTER-SYN_p, encoded by Nodule_GN7V-66228 or Nodule_GN7V-61878 or Nodule_GN7V-63594.
- Nodule_CHLOROPHYLL-B + Nodule_NADH → Nodule_CPD-7016 + Nodule_NAD in the compartment p. Nodule_R_RXN-7678-NAD_p, encoded by Nodule_GN7V-45673 or Nodule_GN7V-60497 or Nodule_GN7V-62505.
- Nodule_CHORISMATE ⇌ Nodule_PREPHENATE in the compartment p. Nodule_R_CHORISMATEMUT-RXN_p, encoded by Nodule_GN7V-45275 or Nodule_GN7V-45615 or Nodule_GN7V-46501 or Nodule_GN7V-48809 or Nodule_GN7V-52517 or Nodule_GN7V-54594 or Nodule_GN7V-55406 or Nodule_GN7V-58256 or Nodule_GN7V-63093 or Nodule_GN7V-64424.
- 2 Nodule_CPD-318 → Nodule_ASCORBATE + Nodule_L-DEHYDRO-ASCORBATE + Nodule_MNXM1 in the compartment p. Nodule_R_RXN-3523_p, no gene assigned.
- Nodule_D-ERYTHRO-IMIDAZOLE-GLYCEROL-P → Nodule_IMIDAZOLE-ACETOL-P + Nodule_MNXM2 in the compartment p. Nodule_R_IMIDPHOSDEHYD-RXN_p, encoded by Nodule_GN7V-43656 or Nodule_GN7V-46424 or Nodule_GN7V-59941.
- Nodule_ACETYL-COA + Nodule_MNXM53 → Nodule_ACETYLSERINE + Nodule_CO-A in the compartment p. Nodule_R_SERINE-O-ACETTRAN-RXN_p, encoded by Nodule_GN7V-44308 or Nodule_GN7V-44907 or Nodule_GN7V-51161 or Nodule_GN7V-52357 or Nodule_GN7V-53129 or Nodule_GN7V-54891 or Nodule_GN7V-55149 or Nodule_GN7V-57443 or Nodule_GN7V-62125 or Nodule_GN7V-63283 or Nodule_GN7V-63617 or Nodule_GN7V-63880.
- Nodule_CHORISMATE + Nodule_MNXM37 → Nodule_ANTHRANILATE + Nodule_MNXM1 + Nodule_MNXM23 + Nodule_MNXM89557 in the compartment p. Nodule_R_ANTHRANSYN-RXN_p, encoded by Nodule_GN7V-45120 or Nodule_GN7V-56903 or Nodule_GN7V-56264 or Nodule_GN7V-48501 or Nodule_GN7V-54463 or Nodule_GN7V-60775 or Nodule_GN7V-64325.
- Nodule_CHORISMATE + Nodule_MNXM37 → Nodule_4-AMINO-4-DEOXYCHORISMATE + Nodule_MNXM89557 in the compartment p. Nodule_R_PABASYN-RXN_p, encoded by Nodule_GN7V-48385 or Nodule_GN7V-50284.
- Nodule_4-AMINO-4-DEOXYCHORISMATE → Nodule_MNXM1 + Nodule_MNXM23 + Nodule_P-AMINO-BENZOATE in the compartment p. Nodule_R_ADCLY-RXN_p, encoded by Nodule_GN7V-50730 or Nodule_GN7V-51044 or Nodule_GN7V-53933 or Nodule_GN7V-61985 or Nodule_GN7V-62312.
- Nodule_5-METHYL-THF + Nodule_HOMO-CYS → Nodule_MNXM61 + Nodule_THF in the compartment p. Nodule_R_HOMOCYSMETB12-RXN_p, no gene assigned.
- Nodule_ATP + Nodule_MNXM42 → Nodule_ADP + Nodule_L-BETA-ASPARTYL-P in the compartment p. Nodule_R_ASPARTATEKIN-RXN_p, encoded by Nodule_GN7V-42560 or Nodule_GN7V-43545 or Nodule_GN7V-44712 or Nodule_GN7V-49052 or Nodule_GN7V-54425 or Nodule_GN7V-60591 or Nodule_GN7V-64126.
- Nodule_ATP + Nodule_CMP → Nodule_ADP + Nodule_CDP in the compartment p. Nodule_R_CMPKI-RXN_p, encoded by Nodule_GN7V-54701 or Nodule_GN7V-57850.
- Nodule_ATP + Nodule_GLYCERATE → Nodule_ADP + Nodule_MNXM126 + Nodule_MNXM1 in the compartment p. Nodule_R_GLY3KIN-RXN_p, encoded by Nodule_GN7V-41514 or Nodule_GN7V-45904.
- Nodule_ATP + Nodule_RIBULOSE-5P → Nodule_ADP + Nodule_D-RIBULOSE-15-P2 + Nodule_MNXM1 in the compartment p. Nodule_R_PHOSPHORIBULOKINASE-RXN_p, encoded by Nodule_GN7V-45042 or Nodule_GN7V-46588.
- Nodule_D-RIBULOSE-15-P2 + Nodule_MNXM4 → Nodule_CPD-67 + Nodule_MNXM126 + 2 Nodule_MNXM1 in the compartment p. Nodule_R_RXN-961_p, no gene assigned.
- Nodule_ATP + Nodule_MNXM42 + Nodule_PHOSPHORIBOSYL-CARBOXY-AMINOIMIDAZOLE → Nodule_ADP + Nodule_MNXM1 + Nodule_MNXM9 + Nodule_P-RIBOSYL-4-SUCCCARB-AMINOIMIDAZOLE in the compartment p. Nodule_R_SAICARSYN-RXN_p, encoded by Nodule_GN7V-43873 or Nodule_GN7V-64051.
- Nodule_P-RIBOSYL-4-SUCCCARB-AMINOIMIDAZOLE → Nodule_AICAR + Nodule_MNXM93 in the compartment p. Nodule_R_AICARSYN-RXN_p, encoded by Nodule_GN7V-46458 or Nodule_GN7V-54955 or Nodule_GN7V-64295.
- Nodule_RIBOSE-5P ⇌ Nodule_RIBULOSE-5P in the compartment p. Nodule_R_RIB5PISOM-RXN_p, encoded by Nodule_GN7V-65029 or Nodule_GN7V-65221 or Nodule_GN7V-65586 or Nodule_GN7V-44832 or Nodule_GN7V-49691 or Nodule_GN7V-49897 or Nodule_GN7V-51962 or Nodule_GN7V-57111.
- Nodule_RIBULOSE-5P ⇌ Nodule_XYLULOSE-5-PHOSPHATE in the compartment p. Nodule_R_RIBULP3EPIM-RXN_p, encoded by Nodule_GN7V-41309 or Nodule_GN7V-41776 or Nodule_GN7V-44965 or Nodule_GN7V-61836.
- Nodule_R-3-hydroxyhexanoyl-ACPs → Nodule_Hex-2-enoyl-ACPs + Nodule_MNXM2 in the compartment p. Nodule_R_RXN-9520_p, no gene assigned.
- Nodule_MNXM73 + Nodule_SHIKIMATE-5P → Nodule_3-ENOLPYRUVYL-SHIKIMATE-5P + Nodule_MNXM9 in the compartment p. Nodule_R_2.5.1.19-RXN_p, encoded by Nodule_GN7V-40920 or Nodule_GN7V-63136.
- Nodule_3-ENOLPYRUVYL-SHIKIMATE-5P → Nodule_CHORISMATE + Nodule_MNXM9 in the compartment p. Nodule_R_CHORISMATE-SYNTHASE-RXN_p, encoded by Nodule_GN7V-44644 or Nodule_GN7V-61495.
- Nodule_UDP-GLUCOSE → Nodule_CELLULOSE + Nodule_MNXM1 + Nodule_UDP in the cytosol. Nodule_R_CELLULOSE-SYNTHASE-UDP-FORMING-RXN_c, encoded by Nodule_GN7V-65475 or Nodule_GN7V-41012 or Nodule_GN7V-41082 or Nodule_GN7V-42567 or Nodule_GN7V-42790 or Nodule_GN7V-44026 or Nodule_GN7V-44174 or Nodule_GN7V-44503 or Nodule_GN7V-44858 or Nodule_GN7V-44897 or Nodule_GN7V-45176 or Nodule_GN7V-45179 or Nodule_GN7V-45264 or Nodule_GN7V-45639 or Nodule_GN7V-45903 or Nodule_GN7V-46533 or Nodule_GN7V-46755 or Nodule_GN7V-46950 or Nodule_GN7V-47758 or Nodule_GN7V-47877 or Nodule_GN7V-48070 or Nodule_GN7V-48115 or Nodule_GN7V-48358 or Nodule_GN7V-48919 or Nodule_GN7V-49792 or Nodule_GN7V-50888 or Nodule_GN7V-51037 or Nodule_GN7V-51192 or Nodule_GN7V-53794 or Nodule_GN7V-53955 or Nodule_GN7V-53987 or Nodule_GN7V-54811 or Nodule_GN7V-55070 or Nodule_GN7V-55747 or Nodule_GN7V-56222 or Nodule_GN7V-56713 or Nodule_GN7V-57147 or Nodule_GN7V-57756 or Nodule_GN7V-57979 or Nodule_GN7V-58575 or Nodule_GN7V-58597 or Nodule_GN7V-59794 or Nodule_GN7V-60258 or Nodule_GN7V-60543 or Nodule_GN7V-60598 or Nodule_GN7V-61318 or Nodule_GN7V-62414 or Nodule_GN7V-62938 or Nodule_GN7V-62964 or Nodule_GN7V-63045 or Nodule_GN7V-63252 or Nodule_GN7V-63476 or Nodule_GN7V-63528.
- Nodule_LL-DIAMINOPIMELATE ⇌ Nodule_MESO-DIAMINOPIMELATE in the compartment p. Nodule_R_DIAMINOPIMEPIM-RXN_p, encoded by Nodule_GN7V-56552 or Nodule_GN7V-62720.
- Nodule_DELTA3-ISOPENTENYL-PP ⇌ Nodule_CPD-4211 in the cytosol. Nodule_R_IPPISOM-RXN_c, encoded by Nodule_GN7V-65186 or Nodule_GN7V-40787 or Nodule_GN7V-52738.
- Nodule_THREO-DS-ISO-CITRATE → Nodule_GLYOX + Nodule_MNXM25 in the compartment x. Nodule_R_ISOCIT-CLEAV-RXN_x, encoded by Nodule_GN7V-44453 or Nodule_GN7V-54385 or Nodule_GN7V-59232.
- Nodule_GLYOX + Nodule_MNXM32 ⇌ Nodule_MNXM23 + Nodule_MNXM29 in the compartment x. Nodule_R_ALANINE--GLYOXYLATE-AMINOTRANSFERASE-RXN_x, encoded by Nodule_GN7V-46060 or Nodule_GN7V-51425 or Nodule_GN7V-59731 or Nodule_GN7V-66223 or Nodule_GN7V-66748 or Nodule_GN7V-40656 or Nodule_GN7V-41377 or Nodule_GN7V-45255 or Nodule_GN7V-46142 or Nodule_GN7V-49174 or Nodule_GN7V-51006 or Nodule_GN7V-56967 or Nodule_GN7V-58272 or Nodule_GN7V-62119.
- Nodule_2-KETOGLUTARATE + Nodule_MNXM32 ⇌ Nodule_MNXM23 + Nodule_MNXM89557 in the compartment x. Nodule_R_ALANINE-AMINOTRANSFERASE-RXN_x, encoded by Nodule_GN7V-46060 or Nodule_GN7V-51425 or Nodule_GN7V-59124 or Nodule_GN7V-53081 or Nodule_GN7V-64082 or Nodule_GN7V-42853.
- Nodule_2-KETOGLUTARATE + Nodule_MNXM42 ⇌ Nodule_MNXM89557 + Nodule_OXALACETIC_ACID in the compartment x. Nodule_R_ASPAMINOTRANS-RXN_x, encoded by Nodule_GN7V-55492 or Nodule_GN7V-63780 or Nodule_GN7V-48344 or Nodule_GN7V-50509 or Nodule_GN7V-62172 or Nodule_GN7V-48800 or Nodule_GN7V-43846 or Nodule_GN7V-49869 or Nodule_GN7V-49377 or Nodule_GN7V-47897 or Nodule_GN7V-47759 or Nodule_GN7V-47635 or Nodule_GN7V-61625 or Nodule_GN7V-50050 or Nodule_GN7V-42854 or Nodule_GN7V-64674.
- Nodule_2-KETOGLUTARATE + Nodule_MNXM29 ⇌ Nodule_GLYOX + Nodule_MNXM89557 in the compartment x. Nodule_R_GLYCINE-AMINOTRANSFERASE-RXN_x, encoded by Nodule_GN7V-46060 or Nodule_GN7V-51425 or Nodule_GN7V-59731 or Nodule_GN7V-45255 or Nodule_GN7V-56967.
- Nodule_ACETYL-COA + Nodule_GLYOX + Nodule_MNXM2 → Nodule_CO-A + Nodule_MNXM1 + Nodule_MNXM98 in the compartment x. Nodule_R_MALSYN-RXN_x, encoded by Nodule_GN7V-46910 or Nodule_GN7V-47551 or Nodule_GN7V-62364.
- Nodule_ACET + Nodule_ATP + Nodule_CO-A → Nodule_ACETYL-COA + Nodule_AMP + Nodule_PPI in the compartment x. Nodule_R_ACETATE--COA-LIGASE-RXN_x, encoded by Nodule_GN7V-64443 or Nodule_GN7V-64134 or Nodule_GN7V-62579 or Nodule_GN7V-55356 or Nodule_GN7V-54760 or Nodule_GN7V-64601 or Nodule_GN7V-66135 or Nodule_GN7V-66698 or Nodule_GN7V-45324 or Nodule_GN7V-45906 or Nodule_GN7V-48352 or Nodule_GN7V-52612 or Nodule_GN7V-53208 or Nodule_GN7V-61052.
- 2 Nodule_ACETYL-COA ⇌ Nodule_ACETOACETYL-COA + Nodule_CO-A in the compartment x. Nodule_R_ACETYL-COA-ACETYLTRANSFER-RXN_x, encoded by Nodule_GN7V-51440 or Nodule_GN7V-48250 or Nodule_GN7V-47291 or Nodule_GN7V-40728.
- Nodule_ATP + Nodule_CO-A + Nodule_LINOLENIC_ACID → Nodule_AMP + Nodule_LINOLENOYL-COA + Nodule_PPI in the compartment x. Nodule_R_Alpha-Linolenate_ACT_x, no gene assigned.
- 8 Nodule_CO-A + 5 Nodule_FAD + Nodule_LINOLENOYL-COA + 8 Nodule_MNXM2 + 8 Nodule_NAD → 9 Nodule_ACETYL-COA + 5 Nodule_FADH2 + 3 Nodule_MNXM1 + 8 Nodule_NADH in the compartment x. Nodule_R_Linolenoyl-CoA_oxi_x, no gene assigned.
- Nodule_ACETYL-COA + Nodule_MNXM2 + Nodule_OXALACETIC_ACID → Nodule_CO-A + Nodule_MNXM131 + Nodule_MNXM1 in the compartment x. Nodule_R_CITSYN-RXN_x, encoded by Nodule_GN7V-42225 or Nodule_GN7V-43588 or Nodule_GN7V-44230 or Nodule_GN7V-52388 or Nodule_GN7V-58812 or Nodule_GN7V-61844.
- Nodule_ARACHIDIC_ACID + Nodule_ATP + Nodule_CO-A → Nodule_AMP + Nodule_ARACHIDOYL-COA + Nodule_PPI in the compartment x. Nodule_R_Arachidate_ACT_x, no gene assigned.
- Nodule_ARACHIDOYL-COA + Nodule_CO-A + Nodule_FAD + Nodule_MNXM2 + Nodule_NAD → Nodule_ACETYL-COA + Nodule_FADH2 + Nodule_NADH + Nodule_STEAROYL-COA in the compartment x. Nodule_R_Arachidoyl-CoA_oxi_x, no gene assigned.
- Nodule_FADH2 + Nodule_MNXM4 → Nodule_FAD + Nodule_MNXM1 + Nodule_MNXM22 in the compartment x. Nodule_R_FAD_reg_x, no gene assigned.
- 5 Nodule_CO-A + 5 Nodule_FAD + Nodule_LAUROYLCOA-CPD + 5 Nodule_MNXM2 + 5 Nodule_NAD → 6 Nodule_ACETYL-COA + 5 Nodule_FADH2 + 5 Nodule_NADH in the compartment x. Nodule_R_Lauroyl-CoA_oxi_x, no gene assigned.
- 2 Nodule_CPD-318 + Nodule_NADH → 2 Nodule_ASCORBATE + Nodule_MNXM1 + Nodule_NAD in the compartment x. Nodule_R_1.6.5.4-RXN_x, encoded by Nodule_GN7V-60314 or Nodule_GN7V-64846 or Nodule_GN7V-64895 or Nodule_GN7V-65057 or Nodule_GN7V-65194 or Nodule_GN7V-65319 or Nodule_GN7V-65856 or Nodule_GN7V-65860 or Nodule_GN7V-65893 or Nodule_GN7V-65897 or Nodule_GN7V-65905 or Nodule_GN7V-66298 or Nodule_GN7V-66336 or Nodule_GN7V-66537 or Nodule_GN7V-66601 or Nodule_GN7V-66607 or Nodule_GN7V-66681 or Nodule_GN7V-66869 or Nodule_GN7V-67176 or Nodule_GN7V-41157 or Nodule_GN7V-41163 or Nodule_GN7V-41796 or Nodule_GN7V-42686 or Nodule_GN7V-43472 or Nodule_GN7V-44372 or Nodule_GN7V-44451 or Nodule_GN7V-44600 or Nodule_GN7V-44811 or Nodule_GN7V-45317 or Nodule_GN7V-48628 or Nodule_GN7V-50328 or Nodule_GN7V-50384 or Nodule_GN7V-50498 or Nodule_GN7V-50703 or Nodule_GN7V-52090 or Nodule_GN7V-52981 or Nodule_GN7V-53167 or Nodule_GN7V-53825 or Nodule_GN7V-56514 or Nodule_GN7V-57980 or Nodule_GN7V-58018 or Nodule_GN7V-58058 or Nodule_GN7V-58964 or Nodule_GN7V-60324 or Nodule_GN7V-60710 or Nodule_GN7V-60916 or Nodule_GN7V-61695 or Nodule_GN7V-62914 or Nodule_GN7V-63637.
- Nodule_ASCORBATE + Nodule_MNXM1 + Nodule_MNXM22 → Nodule_L-DEHYDRO-ASCORBATE + 2 Nodule_MNXM2 in the compartment x. Nodule_R_L-ASCORBATE-PEROXIDASE-RXN_x, encoded by Nodule_GN7V-59729 or Nodule_GN7V-41364.
- Nodule_L-DEHYDRO-ASCORBATE + 2 Nodule_MNXM57 → Nodule_ASCORBATE + Nodule_MNXM1 + Nodule_OXIDIZED-GLUTATHIONE in the compartment x. Nodule_R_1.8.5.1-RXN_x, encoded by Nodule_GN7V-48942 or Nodule_GN7V-52337 or Nodule_GN7V-63623 or Nodule_GN7V-64803 or Nodule_GN7V-65178 or Nodule_GN7V-65483 or Nodule_GN7V-65850 or Nodule_GN7V-65899 or Nodule_GN7V-66048 or Nodule_GN7V-66098 or Nodule_GN7V-66117 or Nodule_GN7V-66372 or Nodule_GN7V-66404 or Nodule_GN7V-66953 or Nodule_GN7V-67173 or Nodule_GN7V-63573.
- 2 Nodule_ASCORBATE + 2 Nodule_MNXM1 + Nodule_MNXM22 → 2 Nodule_CPD-318 + 2 Nodule_MNXM2 in the compartment x. Nodule_R_RXN-3521_x, encoded by Nodule_GN7V-64993 or Nodule_GN7V-66229 or Nodule_GN7V-66646 or Nodule_GN7V-66899 or Nodule_GN7V-67004 or Nodule_GN7V-41364 or Nodule_GN7V-41889 or Nodule_GN7V-44035 or Nodule_GN7V-46867 or Nodule_GN7V-51371 or Nodule_GN7V-51428 or Nodule_GN7V-51969 or Nodule_GN7V-53242 or Nodule_GN7V-56637 or Nodule_GN7V-57833 or Nodule_GN7V-59729 or Nodule_GN7V-61834 or Nodule_GN7V-63811.
- 2 Nodule_CPD-318 + Nodule_NADPH → 2 Nodule_ASCORBATE + Nodule_MNXM1 + Nodule_NADP in the compartment x. Nodule_R_RXN-3522_x, encoded by Nodule_GN7V-44811 or Nodule_GN7V-50498.
- Nodule_GLUTACONYL-COA + Nodule_MNXM1 → Nodule_CROTONYL-COA + Nodule_MNXM13 in the compartment x. Nodule_R_GLUTACONYL-COA-DECARBOXYLASE-RXN_x, no gene assigned.
- Nodule_CROTONYL-COA + Nodule_MNXM2 → Nodule_CPD-650 in the compartment x. Nodule_R_3-HYDROXBUTYRYL-COA-DEHYDRATASE-RXN_x, encoded by Nodule_GN7V-51052 or Nodule_GN7V-50298 or Nodule_GN7V-63183 or Nodule_GN7V-53868 or Nodule_GN7V-60682 or Nodule_GN7V-66931.
- Nodule_CPD-650 + Nodule_NAD → Nodule_ACETOACETYL-COA + Nodule_MNXM1 + Nodule_NADH in the compartment x. Nodule_R_BHBDCLOS-RXN_x, encoded by Nodule_GN7V-51052 or Nodule_GN7V-60682 or Nodule_GN7V-53868.
- Nodule_MNXM1 + Nodule_NADPH + Nodule_OXIDIZED-GLUTATHIONE → 2 Nodule_MNXM57 + Nodule_NADP in the compartment x. Nodule_R_GLUTATHIONE-REDUCT-NADPH-RXN_x, encoded by Nodule_GN7V-65802 or Nodule_GN7V-67290 or Nodule_GN7V-43768 or Nodule_GN7V-49552 or Nodule_GN7V-51135 or Nodule_GN7V-58185 or Nodule_GN7V-60196.
- Nodule_NADP + Nodule_THREO-DS-ISO-CITRATE → Nodule_2-KETOGLUTARATE + Nodule_MNXM13 + Nodule_NADPH in the compartment x. Nodule_R_ISOCITDEH-RXN_x, encoded by Nodule_GN7V-41191 or Nodule_GN7V-41964 or Nodule_GN7V-49349 or Nodule_GN7V-50896 or Nodule_GN7V-54368 or Nodule_GN7V-59138.
- 8 Nodule_CO-A + 7 Nodule_FAD + Nodule_LINOLEOYL-COA + 8 Nodule_MNXM2 + Nodule_NADPH + 8 Nodule_NAD → 9 Nodule_ACETYL-COA + 7 Nodule_FADH2 + 8 Nodule_NADH + Nodule_NADP in the compartment x. Nodule_R_Linoleoyl-CoA_oxi_x, no gene assigned.
- Nodule_MNXM1 + Nodule_NADH + Nodule_OH-PYR → Nodule_GLYCERATE + Nodule_NAD in the compartment x. Nodule_R_HYDROXYPYRUVATE-REDUCTASE-RXN-NAD_x, encoded by Nodule_GN7V-64068 or Nodule_GN7V-45054 or Nodule_GN7V-56462 or Nodule_GN7V-64381 or Nodule_GN7V-60593 or Nodule_GN7V-42099 or Nodule_GN7V-52671 or Nodule_GN7V-41339 or Nodule_GN7V-46541 or Nodule_GN7V-60785 or Nodule_GN7V-42787 or Nodule_GN7V-65787 or Nodule_GN7V-66173.
- Nodule_ATP + 8 Nodule_CO-A + 7 Nodule_MNXM2 + 7 Nodule_MNXM4 + 7 Nodule_NAD + Nodule_PALMITATE → 8 Nodule_ACETYL-COA + Nodule_AMP + 7 Nodule_MNXM1 + 7 Nodule_MNXM22 + 7 Nodule_NADH + Nodule_PPI in the compartment x. Nodule_R_Beta_Oxidation_x, no gene assigned.
- Nodule_MNXM98 + Nodule_NAD ⇌ Nodule_MNXM1 + Nodule_NADH + Nodule_OXALACETIC_ACID in the compartment x. Nodule_R_MALATE-DEH-RXN_x, encoded by Nodule_GN7V-64411 or Nodule_GN7V-63744 or Nodule_GN7V-62670 or Nodule_GN7V-61234 or Nodule_GN7V-60222 or Nodule_GN7V-58493 or Nodule_GN7V-55246 or Nodule_GN7V-52413 or Nodule_GN7V-51674 or Nodule_GN7V-43584 or Nodule_GN7V-43515 or Nodule_GN7V-41749 or Nodule_GN7V-41749 or Nodule_GN7V-43515 or Nodule_GN7V-43584 or Nodule_GN7V-51674 or Nodule_GN7V-52413 or Nodule_GN7V-55246 or Nodule_GN7V-58493 or Nodule_GN7V-60222 or Nodule_GN7V-61234 or Nodule_GN7V-62670 or Nodule_GN7V-63744 or Nodule_GN7V-64411.
- Nodule_CPD-5821 + Nodule_MNXM1 → Nodule_MNXM13 + Nodule_S-ALLANTOIN in the compartment x. Nodule_R_RXN-6201_x, encoded by Nodule_GN7V-51170 or Nodule_GN7V-52127.
- Nodule_ATP + Nodule_NADH → Nodule_ADP + Nodule_MNXM1 + Nodule_NADPH in the compartment x. Nodule_R_NADH-KINASE-RXN_x, encoded by Nodule_GN7V-46433 or Nodule_GN7V-57939 or Nodule_GN7V-44190 or Nodule_GN7V-59823.
- 2 Nodule_MNXM22 → 2 Nodule_MNXM2 + Nodule_MNXM4 in the compartment x. Nodule_R_CATAL-RXN_x, encoded by Nodule_GN7V-61479 or Nodule_GN7V-48619 or Nodule_GN7V-48124 or Nodule_GN7V-53454.
- Nodule_5-HYDROXYISOURATE + Nodule_MNXM2 → Nodule_CPD-5821 + Nodule_MNXM1 in the compartment x. Nodule_R_3.5.2.17-RXN_x, encoded by Nodule_GN7V-57362 or Nodule_GN7V-50726 or Nodule_GN7V-51170 or Nodule_GN7V-52127 or Nodule_GN7V-55675 or Nodule_GN7V-61315 or Nodule_G-10283.
- Nodule_MNXM2 + Nodule_PPI → Nodule_MNXM1 + 2 Nodule_MNXM9 in the compartment x. Nodule_R_INORGPYROPHOSPHAT-RXN_x, encoded by Nodule_GN7V-46444 or Nodule_GN7V-49466 or Nodule_GN7V-46090 or Nodule_GN7V-64113 or Nodule_GN7V-62885 or Nodule_GN7V-45335 or Nodule_GN7V-56475 or Nodule_GN7V-59272 or Nodule_GN7V-47792 or Nodule_GN7V-47565 or Nodule_GN7V-47076 or Nodule_GN7V-53102 or Nodule_GN7V-53619 or Nodule_GN7V-65081 or Nodule_GN7V-65632 or Nodule_GN7V-66359 or Nodule_GN7V-41666 or Nodule_GN7V-42119 or Nodule_GN7V-43763 or Nodule_GN7V-45923 or Nodule_GN7V-49114 or Nodule_GN7V-49735 or Nodule_GN7V-50412 or Nodule_GN7V-51924 or Nodule_GN7V-52041 or Nodule_GN7V-52653 or Nodule_GN7V-52861 or Nodule_GN7V-54500 or Nodule_GN7V-55259 or Nodule_GN7V-55782 or Nodule_GN7V-56148 or Nodule_GN7V-56190 or Nodule_GN7V-56434 or Nodule_GN7V-58080 or Nodule_GN7V-59401 or Nodule_GN7V-59535 or Nodule_GN7V-60217 or Nodule_GN7V-60448 or Nodule_GN7V-60665 or Nodule_GN7V-61407 or Nodule_GN7V-63272 or Nodule_GN7V-64459.
- 8 Nodule_CO-A + 7 Nodule_FAD + 8 Nodule_MNXM2 + 8 Nodule_NAD + Nodule_OLEOYL-COA → 9 Nodule_ACETYL-COA + 7 Nodule_FADH2 + Nodule_MNXM1 + 8 Nodule_NADH in the compartment x. Nodule_R_Oleoyl-CoA_oxi_x, no gene assigned.
- Nodule_CO-A + Nodule_FAD + Nodule_MNXM2 + Nodule_NAD + Nodule_PALMITYL-COA → Nodule_ACETYL-COA + Nodule_FADH2 + Nodule_NADH + Nodule_TETRADECANOYL-COA in the compartment x. Nodule_R_Palmityl-CoA_oxi_x, no gene assigned.
- 6 Nodule_CO-A + 6 Nodule_FAD + 6 Nodule_MNXM2 + 6 Nodule_NAD + Nodule_TETRADECANOYL-COA → 7 Nodule_ACETYL-COA + 6 Nodule_FADH2 + 6 Nodule_NADH in the compartment x. Nodule_R_Tetradecanoyl-CoA_oxi_x, no gene assigned.
- Nodule_MNXM2 + Nodule_MNXM4 + Nodule_SO3 → Nodule_MNXM22 + Nodule_MNXM58 in the compartment x. Nodule_R_SULFITE-OXIDASE-RXN_x, encoded by Nodule_GN7V-41273 or Nodule_GN7V-54011.
- Nodule_CO-A + Nodule_FAD + Nodule_MNXM2 + Nodule_NAD + Nodule_STEAROYL-COA → Nodule_ACETYL-COA + Nodule_FADH2 + Nodule_NADH + Nodule_PALMITYL-COA in the compartment x. Nodule_R_Stearoyl-CoA_oxi_x, no gene assigned.
- Nodule_MNXM2 + Nodule_MNXM4 + Nodule_URATE → Nodule_5-HYDROXYISOURATE + Nodule_MNXM22 in the compartment x. Nodule_R_URATE-OXIDASE-RXN_x, encoded by Nodule_GN7V-67280 or Nodule_GN7V-41047 or Nodule_GN7V-52222.
- Nodule_MNXM4 + Nodule_PROPIONYL-COA → Nodule_ACRYLYL-COA + Nodule_MNXM22 in the compartment x. Nodule_R_Acyl-CoA-oxidase_x, no gene assigned.
- Nodule_GLYCOLLATE + Nodule_MNXM4 → Nodule_GLYOX + Nodule_MNXM22 in the compartment x. Nodule_R_RXN-969_x, no gene assigned.
- Nodule_GLYOX + Nodule_MNXM53 ⇌ Nodule_MNXM29 + Nodule_OH-PYR in the compartment x. Nodule_R_SERINE-GLYOXYLATE-AMINOTRANSFERASE-RXN_x, encoded by Nodule_GN7V-59731 or Nodule_GN7V-45255 or Nodule_GN7V-56967.
- 2 Nodule_CPD-318 → Nodule_ASCORBATE + Nodule_L-DEHYDRO-ASCORBATE + Nodule_MNXM1 in the compartment x. Nodule_R_RXN-3523_x, no gene assigned.
- Nodule_ATP + Nodule_CO-A + Nodule_DODECANOATE → Nodule_AMP + Nodule_LAUROYLCOA-CPD + Nodule_PPI in the compartment x. Nodule_R_Dodecanoate_ACT_x, no gene assigned.
- Nodule_ATP + Nodule_CO-A + Nodule_LINOLEIC_ACID → Nodule_AMP + Nodule_LINOLEOYL-COA + Nodule_PPI in the compartment x. Nodule_R_Linoleate_ACT_x, no gene assigned.
- Nodule_ATP + Nodule_CO-A + Nodule_CPD-7836 → Nodule_AMP + Nodule_PPI + Nodule_TETRADECANOYL-COA in the compartment x. Nodule_R_Myristate_ACT_x, no gene assigned.
- Nodule_ATP + Nodule_CO-A + Nodule_OLEATE-CPD → Nodule_AMP + Nodule_OLEOYL-COA + Nodule_PPI in the compartment x. Nodule_R_Oleate_ACT_x, no gene assigned.
- Nodule_ATP + Nodule_CO-A + Nodule_PALMITATE → Nodule_AMP + Nodule_PALMITYL-COA + Nodule_PPI in the compartment x. Nodule_R_Palmitate_ACT_x, no gene assigned.
- Nodule_ATP + Nodule_CO-A + Nodule_STEARIC_ACID → Nodule_AMP + Nodule_PPI + Nodule_STEAROYL-COA in the compartment x. Nodule_R_Stearate_ACT_x, no gene assigned.
- Nodule_ATP + Nodule_CPD-499 → Nodule_ADP + Nodule_CPD-641 in the compartment x. Nodule_R_PHOSPHOMEVALONATE-KINASE-RXN_x, encoded by Nodule_GN7V-52565 or Nodule_GN7V-63151.
- Nodule_ATP + Nodule_CPD-641 → Nodule_ADP + Nodule_DELTA3-ISOPENTENYL-PP + Nodule_MNXM13 + Nodule_MNXM9 in the compartment x. Nodule_R_DIPHOSPHOMEVALONTE-DECARBOXYLASE-RXN_x, encoded by Nodule_GN7V-40834 or Nodule_GN7V-63310.
- Nodule_DELTA3-ISOPENTENYL-PP ⇌ Nodule_CPD-4211 in the compartment x. Nodule_R_IPPISOM-RXN_x, encoded by Nodule_GN7V-65186 or Nodule_GN7V-40787 or Nodule_GN7V-52738.
- Nodule_N-5-PHOSPHORIBOSYL-ANTHRANILATE ⇌ Nodule_CARBOXYPHENYLAMINO-DEOXYRIBULOSE-P in the compartment p. Nodule_R_PRAISOM-RXN_p, encoded by Nodule_GN7V-46890 or Nodule_GN7V-47929.
- Nodule_MNXM131 → Nodule_THREO-DS-ISO-CITRATE in the cytosol. Nodule_R_RXN-14047_c, encoded by Nodule_GN7V-65505 or Nodule_GN7V-65581 or Nodule_GN7V-66543 or Nodule_GN7V-66916 or Nodule_GN7V-60027 or Nodule_GN7V-52038 or Nodule_GN7V-56776 or Nodule_GN7V-58050 or Nodule_GN7V-55513 or Nodule_GN7V-42623 or Nodule_GN7V-46281 or Nodule_GN7V-54208 or Nodule_GN7V-56050 or Nodule_GN7V-58920.
- Nodule_CPD-10330 ⇌ Nodule_CPD0-1108 in the cytosol. Nodule_R_RXN-14904_c, no gene assigned.
- Nodule_CPD0-1108 ⇌ Nodule_CPD-15818 in the cytosol. Nodule_R_RXN0-5305_c, no gene assigned.
- Nodule_DI-H-OROTATE + Nodule_Ubiquinones → Nodule_OROTATE + Nodule_Ubiquinols in the cytosol. Nodule_R_RXN0-6491_c, encoded by Nodule_GN7V-51930 or Nodule_GN7V-62675.
- Nodule_DUMP + Nodule_METHYLENE-THF → Nodule_DIHYDROFOLATE + Nodule_TMP in the mitochondrion. Nodule_R_THYMIDYLATESYN-RXN_m, encoded by Nodule_GN7V-54769 or Nodule_GN7V-59039 or Nodule_GN7V-62268 or Nodule_GN7V-62526 or Nodule_G-7081.
- Nodule_DIHYDROFOLATE + Nodule_MNXM1 + Nodule_NADPH → Nodule_NADP + Nodule_THF in the mitochondrion. Nodule_R_DIHYDROFOLATEREDUCT-RXN_m, encoded by Nodule_G-7081 or Nodule_GN7V-65138 or Nodule_GN7V-66144 or Nodule_GN7V-67142 or Nodule_GN7V-62526 or Nodule_GN7V-59039 or Nodule_GN7V-54769 or Nodule_GN7V-62268 or Nodule_G-7081.
- Nodule_NADP + Nodule_THREO-DS-ISO-CITRATE ⇌ Nodule_2-KETOGLUTARATE + Nodule_MNXM13 + Nodule_NADPH in the mitochondrion. Nodule_R_ISOCITDEH-RXN_m, encoded by Nodule_GN7V-41191 or Nodule_GN7V-41964 or Nodule_GN7V-49349 or Nodule_GN7V-50896 or Nodule_GN7V-54368 or Nodule_GN7V-59138.
- Nodule_2-KETOGLUTARATE + Nodule_CO-A + Nodule_NAD → Nodule_MNXM13 + Nodule_NADH + Nodule_SUC-COA in the mitochondrion. Nodule_R_2OXOGLUTARATEDEH-RXN_m, no gene assigned.
- Nodule_MNXM1 + Nodule_MNXM60 ⇌ Nodule_MNXM13 + Nodule_MNXM2 in the mitochondrion. Nodule_R_RXN0-5224_m, no gene assigned.
- Nodule_CPD-12173 + Nodule_MNXM2 → Nodule_CO-A + Nodule_CPD-12175 + Nodule_MNXM1 in the mitochondrion. Nodule_R_3-HYDROXYISOBUTYRYL-COA-HYDROLASE-RXN_m, encoded by Nodule_GN7V-64460 or Nodule_GN7V-56036 or Nodule_GN7V-61172 or Nodule_GN7V-42927 or Nodule_GN7V-60892 or Nodule_GN7V-41486 or Nodule_GN7V-46899.
- Nodule_2-KETO-ISOVALERATE + Nodule_CO-A + Nodule_NAD → Nodule_ISOBUTYRYL-COA + Nodule_MNXM13 + Nodule_NADH in the mitochondrion. Nodule_R_1.2.1.25-RXN_m, encoded by Nodule_GN7V-45148 or Nodule_GN7V-60634 or Nodule_GN7V-54381 or Nodule_GN7V-47835 or Nodule_GN7V-59495 or Nodule_GN7V-53108.
- Nodule_ETF-Oxidized + Nodule_ISOBUTYRYL-COA + Nodule_MNXM1 → Nodule_ETF-Reduced + Nodule_METHACRYLYL-COA in the mitochondrion. Nodule_R_MEPROPCOA-ETF-RXN_m, no gene assigned.
- Nodule_ETF-Reduced + Nodule_Ubiquinones → Nodule_ETF-Oxidized + Nodule_MNXM1 + Nodule_Ubiquinols in the mitochondrion. Nodule_R_1.5.5.1-RXN_m, encoded by Nodule_GN7V-65935 or Nodule_GN7V-43893.
- Nodule_2-METHYL-BUTYRYL-COA + Nodule_ETF-Oxidized + Nodule_MNXM1 → Nodule_CPD-1083 + Nodule_ETF-Reduced in the mitochondrion. Nodule_R_2-MEBUCOA-ETF-RXN_m, no gene assigned.
- Nodule_CPD-1083 + Nodule_MNXM2 → Nodule_2-METHYL-3-HYDROXY-BUTYRYL-COA in the mitochondrion. Nodule_R_TIGLYLCOA-HYDROXY-RXN_m, no gene assigned.
- Nodule_2-METHYL-3-HYDROXY-BUTYRYL-COA + Nodule_NAD → Nodule_2-METHYL-ACETO-ACETYL-COA + Nodule_MNXM1 + Nodule_NADH in the mitochondrion. Nodule_R_1.1.1.178-RXN_m, no gene assigned.
- Nodule_2-METHYL-ACETO-ACETYL-COA + Nodule_CO-A → Nodule_ACETYL-COA + Nodule_PROPIONYL-COA in the mitochondrion. Nodule_R_METHYLACETOACETYLCOATHIOL-RXN_m, no gene assigned.
- 2 Nodule_ACETYL-COA ⇌ Nodule_ACETOACETYL-COA + Nodule_CO-A in the mitochondrion. Nodule_R_ACETYL-COA-ACETYLTRANSFER-RXN_m, encoded by Nodule_GN7V-51440 or Nodule_GN7V-48250 or Nodule_GN7V-47291 or Nodule_GN7V-40728.
- Nodule_3-KETOBUTYRATE + Nodule_ACETYL-COA ⇌ Nodule_ACETOACETYL-COA + Nodule_ACET in the mitochondrion. Nodule_R_ACTCOA_m, no gene assigned.
- Nodule_2-OXOBUTANOATE + Nodule_CO-A + Nodule_NAD → Nodule_MNXM13 + Nodule_NADH + Nodule_PROPIONYL-COA in the mitochondrion. Nodule_R_1.2.7.1-Pyruvic-ferredoxin-oxidoredutase_m, no gene assigned.
- Nodule_MNXM98 + Nodule_NAD ⇌ Nodule_MNXM1 + Nodule_NADH + Nodule_OXALACETIC_ACID in the mitochondrion. Nodule_R_MALATE-DEH-RXN_m, encoded by Nodule_GN7V-64411 or Nodule_GN7V-63744 or Nodule_GN7V-62670 or Nodule_GN7V-61234 or Nodule_GN7V-60222 or Nodule_GN7V-58493 or Nodule_GN7V-55246 or Nodule_GN7V-52413 or Nodule_GN7V-51674 or Nodule_GN7V-43584 or Nodule_GN7V-43515 or Nodule_GN7V-41749 or Nodule_GN7V-41749 or Nodule_GN7V-43515 or Nodule_GN7V-43584 or Nodule_GN7V-51674 or Nodule_GN7V-52413 or Nodule_GN7V-55246 or Nodule_GN7V-58493 or Nodule_GN7V-60222 or Nodule_GN7V-61234 or Nodule_GN7V-62670 or Nodule_GN7V-63744 or Nodule_GN7V-64411.
- 2 Nodule_Cytochromes-C-Oxidized + 2 Nodule_MNXM1 + Nodule_Ubiquinols → 2 Nodule_MNXM746 + 4 Nodule_Pumped-PROTON + Nodule_Ubiquinones in the mitochondrion. Nodule_R_1.10.2.2-RXN_m, encoded by Nodule_GN7V-62533 or Nodule_GN7V-58054 or Nodule_GN7V-56641 or Nodule_GN7V-50242 or Nodule_GN7V-58854 or Nodule_GN7V-58656 or Nodule_GN7V-65609.
- 8 Nodule_MNXM1 + Nodule_MNXM4 + 4 Nodule_MNXM746 → 4 Nodule_Cytochromes-C-Oxidized + 2 Nodule_MNXM2 + 4 Nodule_Pumped-PROTON in the mitochondrion. Nodule_R_CYTOCHROME-C-OXIDASE-RXN_m, encoded by Nodule_GN7V-64745 or Nodule_GN7V-64942 or Nodule_GN7V-65492 or Nodule_GN7V-66112 or Nodule_GN7V-66335 or Nodule_GN7V-66408 or Nodule_GN7V-67132 or Nodule_GN7V-40494 or Nodule_GN7V-43583 or Nodule_GN7V-44134 or Nodule_GN7V-48949 or Nodule_GN7V-52361 or Nodule_GN7V-55853 or Nodule_GN7V-57584 or Nodule_GN7V-58965 or Nodule_GN7V-61741.
- Nodule_CPD-330 + 2 Nodule_Cytochromes-C-Oxidized → Nodule_ASCORBATE + 3 Nodule_MNXM1 + 2 Nodule_MNXM746 in the mitochondrion. Nodule_R_GALACTONOLACTONE-DEHYDROGENASE-RXN_m, encoded by Nodule_GN7V-51519 or Nodule_GN7V-60364.
- Nodule_ADP + Nodule_CARBAMOYL-P + 2 Nodule_MNXM1 → Nodule_ATP + Nodule_MNXM13 + Nodule_MNXM15 in the mitochondrion. Nodule_R_CARBAMATE-KINASE-RXN_m, no gene assigned.
- Nodule_AMP + Nodule_ATP → 2 Nodule_ADP in the mitochondrion. Nodule_R_ADENYL-KIN-RXN_m, encoded by Nodule_GN7V-66511 or Nodule_GN7V-42186 or Nodule_GN7V-42576 or Nodule_GN7V-43034 or Nodule_GN7V-43101 or Nodule_GN7V-43222 or Nodule_GN7V-45076 or Nodule_GN7V-46322 or Nodule_GN7V-46627 or Nodule_GN7V-47378 or Nodule_GN7V-47649 or Nodule_GN7V-47889 or Nodule_GN7V-56104 or Nodule_GN7V-58443 or Nodule_GN7V-58456 or Nodule_GN7V-60018 or Nodule_GN7V-62314 or Nodule_GN7V-63430 or Nodule_GN7V-63706 or Nodule_GN7V-64152.
- 3 Nodule_ADP + 3 Nodule_MNXM9 + 10 Nodule_Pumped-PROTON → 3 Nodule_ATP + 7 Nodule_MNXM1 + 3 Nodule_MNXM2 in the mitochondrion. Nodule_R_Mitochondrial_ATP_Synthase_m, no gene assigned.
- Nodule_7-8-DIHYDROPTEROATE + Nodule_ATP + Nodule_MNXM89557 → Nodule_ADP + Nodule_DIHYDROFOLATE + Nodule_MNXM1 + Nodule_MNXM9 in the mitochondrion. Nodule_R_DIHYDROFOLATESYNTH-RXN_m, encoded by Nodule_GN7V-48616 or Nodule_GN7V-53851.
- Nodule_ATP + Nodule_CO-A + Nodule_MNXM25 ⇌ Nodule_ADP + Nodule_MNXM9 + Nodule_SUC-COA in the mitochondrion. Nodule_R_SUCCCOASYN-RXN_m, encoded by Nodule_GN7V-46446 or Nodule_GN7V-46353 or Nodule_GN7V-63451 or Nodule_GN7V-42688 or Nodule_GN7V-64990 or Nodule_GN7V-66676.
- Nodule_MNXM1 + Nodule_MNXM2 + Nodule_PPI ⇌ 2 Nodule_MNXM9 + 2 Nodule_Pumped-PROTON in the mitochondrion. Nodule_R_H+_PPiase_m, no gene assigned.
- Nodule_CARBAMOYL-P + Nodule_MNXM89689 ⇌ Nodule_L-CITRULLINE + Nodule_MNXM1 + Nodule_MNXM9 in the mitochondrion. Nodule_R_ORNCARBAMTRANSFER-RXN_m, encoded by Nodule_GN7V-42679 or Nodule_GN7V-41225 or Nodule_GN7V-66191.
- Nodule_FAD + Nodule_GLUTARYL-COA + Nodule_MNXM1 → Nodule_FADH2 + Nodule_GLUTACONYL-COA in the mitochondrion. Nodule_R_GLUTARYL-COA-DEHYDROG-RXN_m, no gene assigned.
- Nodule_FADH2 + Nodule_Ubiquinones → Nodule_FAD + Nodule_MNXM1 + Nodule_Ubiquinols in the mitochondrion. Nodule_R_FAD_reg_m, no gene assigned.
- Nodule_FAD + Nodule_ISOBUTYRYL-COA + Nodule_MNXM1 → Nodule_FADH2 + Nodule_METHACRYLYL-COA in the mitochondrion. Nodule_R_MEPROPCOA-FAD-RXN_m, no gene assigned.
- Nodule_METHACRYLYL-COA + Nodule_MNXM2 → Nodule_CPD-12173 in the mitochondrion. Nodule_R_METHYLACYLYLCOA-HYDROXY-RXN_m, no gene assigned.
- 5 Nodule_MNXM1 + Nodule_NADH + Nodule_Ubiquinones → Nodule_NAD + 4 Nodule_Pumped-PROTON + Nodule_Ubiquinols in the mitochondrion. Nodule_R_NADH-DEHYDROG-A-RXN_m, encoded by Nodule_GN7V-61469 or Nodule_GN7V-43324 or Nodule_GN7V-51945 or Nodule_GN7V-53195 or Nodule_GN7V-51519 or Nodule_GN7V-60364 or Nodule_GN7V-64605 or Nodule_GN7V-64651 or Nodule_GN7V-64700 or Nodule_GN7V-64736 or Nodule_GN7V-64766 or Nodule_GN7V-64956 or Nodule_GN7V-65924 or Nodule_GN7V-66134 or Nodule_GN7V-66148 or Nodule_GN7V-66244 or Nodule_GN7V-66433 or Nodule_GN7V-66604 or Nodule_GN7V-66760 or Nodule_GN7V-66990 or Nodule_GN7V-67019 or Nodule_GN7V-67251 or Nodule_GN7V-41811 or Nodule_GN7V-41976 or Nodule_GN7V-42149 or Nodule_GN7V-42166 or Nodule_GN7V-42450 or Nodule_GN7V-42641 or Nodule_GN7V-42824 or Nodule_GN7V-42862 or Nodule_GN7V-43091 or Nodule_GN7V-43140 or Nodule_GN7V-44101 or Nodule_GN7V-44337 or Nodule_GN7V-44580 or Nodule_GN7V-44741 or Nodule_GN7V-44991 or Nodule_GN7V-45258 or Nodule_GN7V-45525 or Nodule_GN7V-45899 or Nodule_GN7V-46053 or Nodule_GN7V-46084 or Nodule_GN7V-46600 or Nodule_GN7V-47457 or Nodule_GN7V-47583 or Nodule_GN7V-48293 or Nodule_GN7V-48671 or Nodule_GN7V-50341 or Nodule_GN7V-51214 or Nodule_GN7V-51373 or Nodule_GN7V-52547 or Nodule_GN7V-52715 or Nodule_GN7V-52918 or Nodule_GN7V-53909 or Nodule_GN7V-53974 or Nodule_GN7V-54144 or Nodule_GN7V-55921 or Nodule_GN7V-56269 or Nodule_GN7V-56512 or Nodule_GN7V-56885 or Nodule_GN7V-57916 or Nodule_GN7V-57946 or Nodule_GN7V-58072 or Nodule_GN7V-58407 or Nodule_GN7V-58677 or Nodule_GN7V-59238 or Nodule_GN7V-59241 or Nodule_GN7V-60934 or Nodule_GN7V-60939 or Nodule_GN7V-60949 or Nodule_GN7V-61421 or Nodule_GN7V-62106 or Nodule_GN7V-62157 or Nodule_GN7V-62370 or Nodule_GN7V-62485 or Nodule_GN7V-62486 or Nodule_GN7V-62658 or Nodule_GN7V-62792 or Nodule_GN7V-63210 or Nodule_GN7V-63566 or Nodule_GN7V-63732 or Nodule_GN7V-63803 or Nodule_GN7V-64124 or Nodule_GN7V-64210.
- Nodule_FORMATE + Nodule_NAD → Nodule_MNXM13 + Nodule_NADH in the mitochondrion. Nodule_R_1.2.1.2-RXN_m, encoded by Nodule_GN7V-41395 or Nodule_GN7V-41522 or Nodule_GN7V-58060.
- Nodule_MNXM1 + Nodule_NADH + Nodule_Ubiquinones → Nodule_NAD + Nodule_Ubiquinols in the mitochondrion. Nodule_R_RXN0-5330-(NAD)_m, encoded by Nodule_GN7V-58428 or Nodule_GN7V-45650 or Nodule_GN7V-63423 or Nodule_GN7V-44520 or Nodule_GN7V-62194 or Nodule_GN7V-62049 or Nodule_GN7V-43963 or Nodule_GN7V-43845 or Nodule_GN7V-55833 or Nodule_GN7V-61933 or Nodule_GN7V-42805 or Nodule_GN7V-41653 or Nodule_GN7V-47605 or Nodule_GN7V-53288 or Nodule_GN7V-64914 or Nodule_GN7V-64985 or Nodule_GN7V-65231 or Nodule_GN7V-65255 or Nodule_GN7V-65277 or Nodule_GN7V-65322 or Nodule_GN7V-65435 or Nodule_GN7V-65471 or Nodule_GN7V-66053 or Nodule_GN7V-66880.
- Nodule_2K-ADIPATE + Nodule_CO-A + Nodule_NAD → Nodule_GLUTARYL-COA + Nodule_MNXM13 + Nodule_NADH in the mitochondrion. Nodule_R_2-KETO-ADIPATE-DEHYDROG-RXN_m, no gene assigned.
- Nodule_2-KETO-3-METHYL-VALERATE + Nodule_CO-A + Nodule_NAD → Nodule_2-METHYL-BUTYRYL-COA + Nodule_MNXM13 + Nodule_NADH in the mitochondrion. Nodule_R_2KETO-3METHYLVALERATE-RXN_m, encoded by Nodule_GN7V-45148 or Nodule_GN7V-60634 or Nodule_GN7V-54381 or Nodule_GN7V-47835 or Nodule_GN7V-59495 or Nodule_GN7V-53108.
- Nodule_2K-4CH3-PENTANOATE + Nodule_CO-A + Nodule_NAD → Nodule_ISOVALERYL-COA + Nodule_MNXM13 + Nodule_NADH in the mitochondrion. Nodule_R_2KETO-4METHYL-PENTANOATE-DEHYDROG-RXN_m, encoded by Nodule_GN7V-45148 or Nodule_GN7V-60634 or Nodule_GN7V-54381 or Nodule_GN7V-47835 or Nodule_GN7V-59495 or Nodule_GN7V-53108.
- Nodule_ETF-Oxidized + Nodule_ISOVALERYL-COA + Nodule_MNXM1 → Nodule_3-METHYL-CROTONYL-COA + Nodule_ETF-Reduced in the mitochondrion. Nodule_R_RXN0-2301_m, encoded by Nodule_GN7V-51206 or Nodule_GN7V-41755.
- Nodule_3-METHYL-CROTONYL-COA + Nodule_ATP + Nodule_MNXM60 → Nodule_ADP + Nodule_MNXM1 + Nodule_MNXM9 + Nodule_TRANS-3-METHYL-GLUTACONYL-COA in the mitochondrion. Nodule_R_METHYLCROTONYL-COA-CARBOXYLASE-RXN_m, encoded by Nodule_GN7V-56179 or Nodule_GN7V-56544 or Nodule_GN7V-58981 or Nodule_GN7V-60185.
- Nodule_MNXM1 + 4 Nodule_MNXM4 + 2 Nodule_MNXM70 + 3 Nodule_NADPH → 2 Nodule_L-CITRULLINE + 2 Nodule_MNXM228 + 4 Nodule_MNXM2 + 3 Nodule_NADP in the mitochondrion. Nodule_R_NITRIC-OXIDE-SYNTHASE-RXN_m, encoded by Nodule_GN7V-66572 or Nodule_GN7V-43585 or Nodule_GN7V-46979 or Nodule_GN7V-48894 or Nodule_GN7V-60362.
- Nodule_MNXM131 ⇌ Nodule_CIS-ACONITATE + Nodule_MNXM2 in the mitochondrion. Nodule_R_ACONITATEDEHYDR-RXN_m, encoded by Nodule_GN7V-65505 or Nodule_GN7V-65581 or Nodule_GN7V-66543 or Nodule_GN7V-66916 or Nodule_GN7V-42623 or Nodule_GN7V-46281 or Nodule_GN7V-52038 or Nodule_GN7V-54208 or Nodule_GN7V-55513 or Nodule_GN7V-56050 or Nodule_GN7V-56776 or Nodule_GN7V-58050 or Nodule_GN7V-58920 or Nodule_GN7V-60027.
- Nodule_CIS-ACONITATE + Nodule_MNXM2 → Nodule_THREO-DS-ISO-CITRATE in the mitochondrion. Nodule_R_ACONITATEHYDR-RXN_m, encoded by Nodule_GN7V-52038 or Nodule_GN7V-58050 or Nodule_GN7V-56776 or Nodule_GN7V-60027 or Nodule_GN7V-42623 or Nodule_GN7V-55513 or Nodule_GN7V-65505 or Nodule_GN7V-65581 or Nodule_GN7V-66543 or Nodule_GN7V-66916 or Nodule_GN7V-46281 or Nodule_GN7V-54208 or Nodule_GN7V-56050 or Nodule_GN7V-58920.
- Nodule_NAD + Nodule_THREO-DS-ISO-CITRATE → Nodule_2-KETOGLUTARATE + Nodule_MNXM13 + Nodule_NADH in the mitochondrion. Nodule_R_ISOCITRATE-DEHYDROGENASE-NAD+-RXN_m, encoded by Nodule_GN7V-46777 or Nodule_GN7V-50461 or Nodule_GN7V-50577 or Nodule_GN7V-53572 or Nodule_GN7V-59720 or Nodule_GN7V-63534.